A KEGG organism pathway
Organism: Wolbachia endosymbiont of Drosophila simulans wHa (Prokaryotes > Bacteria > Alphaproteobacteria > Wolbachia)
The steps and any description are KEGG's general ones. This genome's genes are matched to them by orthology.

Genes:
- uvrA (wHa_07740): Excinuclease ABC, subunit A [K03701]
- uvrB (wHa_07140): UvrABC system protein B [K03702]
- uvrC (wHa_00700): UvrABC system protein C [K03703]
- uvrD (wHa_08050): DNA helicase II [K03657; EC 5.6.2.4]
- ligA1 (wHa_02740): DNA ligase [K01972; EC 6.5.1.2]
- ligA2 (wHa_06600): DNA ligase [K01972; EC 6.5.1.2]

The pathway described above: Nucleotide excision repair - Wolbachia endosymbiont of Drosophila simulans wHa
KEGG pathway wen03420
Class: Genetic Information Processing > Replication and repair

Nucleotide excision repair (NER) is a mechanism to recognize and repair bulky DNA damage caused by compounds, environmental carcinogens, and exposure to UV-light. In humans hereditary defects in the NER pathway are linked to at least three diseases: xeroderma pigmentosum (XP), Cockayne syndrome (CS), and trichothiodystrophy (TTD). The repair of damaged DNA involves at least 30 polypeptides within two different sub-pathways of NER known as transcription-coupled repair (TCR-NER) and global genome repair (GGR-NER). TCR refers to the expedited repair of lesions located in the actively transcribed strand of genes by RNA polymerase II (RNAP II). In GGR-NER the first step of damage recognition involves XPC-hHR23B complex together with XPE complex (in prokaryotes, uvrAB complex). The following steps of GGR-NER and TCR-NER are similar.
